Xylan Metabolism in an organism or community that the file does not name
Subsystem of SRR9206127.asm1 (Gibbons-Lab/2021_microbiome_course_data), a genome-scale metabolic model of an organism or community that the file does not name. It holds 4 reactions and 2 genes.
The model file names no subsystems; reactions are grouped by the subsystem or pathway that their identifiers have in BiGG, VMH, KEGG or MetaCyc, so a group may be only a fragment of its pathway.

1. Alpha-glucuronidase, de-branching xylan (GLCURS1)
   H2O + Xylan (4 backbone units, 1 glcur side chain) <=> D-Glucuronate + Xylotetraose  (cytosol)
   MetaNetX MNXR100232

2. Exo-xylosidase (XYLOS1)
   3 H2O + Xylotetraose <=> 4 D-Xylose  (cytosol)
   Genes: k141_63_255 or k141_67_69
   MetaNetX MNXR105258

3. Exo-xylosidase (XYLOS2)
   2 H2O + Xylotriose <=> 3 D-Xylose  (cytosol)
   Genes: k141_63_255 or k141_67_69
   MetaNetX MNXR105259

4. Exo-xylosidase (XYLOS3)
   H2O + Xylobiose <=> 2 D-Xylose  (cytosol)
   Genes: k141_63_255 or k141_67_69
   MetaNetX MNXR105260